One subsystem of AGORA2 Enterococcus faecium EnGen0376, a genome-scale metabolic model of Enterococcus faecium EnGen0376, version 2.01: 22 reactions and 18 genes.

reaction | equation | compartment | EC | gene rule | PMID
Carbamoyl-Phosphate Synthase (Glutamine-Hydrolysing) | 2 ATP + L-glutamine + H2O + Bicarbonate -> 2 ADP + Carbamoyl phosphate + L-glutamate + 2 H+ + phosphate | cytosol | 6.3.5.5 | 1138938.4.1190_1.peg or 1138938.4.1191_4.peg | -
aspartate carbamoyltransferase | L-aspartate + Carbamoyl phosphate -> N-Carbamoyl-L-aspartate + H+ + phosphate | cytosol | 2.1.3.2 | 1138938.4.1193_5.peg | -
Dihydroorotase | (S)-dihydroorotate + H2O <-> N-Carbamoyl-L-aspartate + H+ | cytosol | 3.5.2.3 | 1138938.4.1192_6.peg | -
CTP Synthase (Glutamine) | ATP + L-glutamine + H2O + UTP -> ADP + CTP + L-glutamate + 2 H+ + phosphate | cytosol | 6.3.4.2 | 1138938.4.2676_19.peg | -
Fumarate dependent DHORD | (S)-dihydroorotate + Fumarate -> Orotate + Succinate | cytosol | 1.3.98.1 | 1138938.4.1116_9.peg | -
Orotidine-5-phosphate pyrophosphate phosphoribosyltransferase | Orotate + 5-Phospho-alpha-D-ribose 1-diphosphate -> Orotidine 5-phosphate + Diphosphate | cytosol | 2.4.2.10 | 1138938.4.1186_13.peg | -
Orotidine-5-Phosphate Decarboxylase | H+ + Orotidine 5-phosphate -> CO2 + UMP | cytosol | 4.1.1.23 | 1138938.4.1187_14.peg | -
Uridine Kinase (ATP:Uridine) | ATP + Uridine -> ADP + H+ + UMP | cytosol | 2.7.1.213, 2.7.1.48 | I576_RS04825 or udk | -
cytidine kinase (dCTP:Cytidine) | Cytidine + dCTP -> CMP + dCDP + H+ | cytosol | 2.7.1.48 | I576_RS04825 | -
cytidine kinase (dUTP:Cytidine) | Cytidine + dUTP -> CMP + dUDP + H+ | cytosol | 2.7.1.48 | I576_RS04825 | -
cytidine kinase (dATP:Cytidine) | Cytidine + dATP -> CMP + dADP + H+ | cytosol | 2.7.1.48 | I576_RS04825 | -
cytidine kinase (dGTP:Cytidine) | Cytidine + dGTP -> CMP + dGDP + H+ | cytosol | 2.7.1.48 | I576_RS04825 | -
cytidine kinase (dTTP:Cytidine) | Cytidine + dTTP -> CMP + dTDP + H+ | cytosol | 2.7.1.48 | I576_RS04825 | -
uridine kinase (GTP:Uridine) | GTP + Uridine -> GDP + H+ + UMP | cytosol | 2.7.1.48 | I576_RS04825 or udk | -
uridine kinase (ITP:Uridine) | ITP(3-) + Uridine -> H+ + IDP(3-) + UMP | cytosol | 2.7.1.48 | I576_RS04825 or udk | -
uridine kinase (UTP:Uridine) | Uridine + UTP -> H+ + UDP + UMP | cytosol | 2.7.1.48 | I576_RS04825 | -
uridine kinase (dCTP:Uridine) | dCTP + Uridine -> dCDP + H+ + UMP | cytosol | 2.7.1.48 | I576_RS04825 | -
uridine kinase (dUTP:Uridine) | dUTP + Uridine -> dUDP + H+ + UMP | cytosol | 2.7.1.48 | I576_RS04825 | -
uridine kinase (dATP:Uridine) | dATP + Uridine -> dADP + H+ + UMP | cytosol | 2.7.1.48 | I576_RS04825 | -
uridine kinase (dGTP:Uridine) | dGTP + Uridine -> dGDP + H+ + UMP | cytosol | 2.7.1.48 | I576_RS04825 | -
uridine kinase (dTTP:Uridine) | dTTP + Uridine -> dTDP + H+ + UMP | cytosol | 2.7.1.48 | I576_RS04825 | -
yUMP synthetase | alpha-D-Ribose 5-phosphate + uracil <-> H2O + Pseudouridine 5-phosphate | cytosol | 4.2.1.70 | ((I576_RS09005 or I576_RS04405) and I576_RS11300) or ((E6A31_RS05080 or I576_RS14085) and unknown genes and (I576_RS04815 or I576_RS18665) and unknown gene and I576_RS12820) | -

Subsystem: Pyrimidine synthesis